One subsystem of CLasA4_M14 (cristalzucsd/Liberibacter), a genome-scale metabolic model of an organism or community that the file does not name: 3 reactions and 3 genes.

1. Glycolate oxidase, EC 1.1.3.15
   O2 + Glycolate => Hydrogen peroxide + Glyoxylate  (cytosol)
   Genes: VBICanLib130745_0484

2. Glyoxalate carboligase, EC 4.1.1.47
   H+ + 2 Glyoxylate => CO2 + 2-Hydroxy-3-oxopropanoate  (cytosol)
   Genes: VBICanLib130745_0192

3. Tartronate semialdehyde reductase, EC 1.1.1, 1.1.1.60
   H+ + NADH + 2-Hydroxy-3-oxopropanoate <=> NAD+ + (R)-Glycerate  (cytosol)
   Genes: VBICanLib130745_0528

Subsystem: Glycolate metabolism